Lactobacillus oryzae JCM 18671 (Tjmoutinho/Lactobacillus): genome-scale metabolic model of Secundilactobacillus oryzae JCM 18671
File 1291743.3.xml in the GitHub repository Tjmoutinho/Lactobacillus.

The model has 901 reactions, 984 metabolites and 444 genes. Metabolites by compartment: cytosol 890, extracellular 94.
The model file names no subsystems; reactions are grouped by the subsystem or pathway that their identifiers have in BiGG, VMH, KEGG or MetaCyc, so a group may be only a fragment of its pathway.

Subsystems (reactions, genes):
- Reactions with no subsystem: 244, 183
- Transport: 96, 69
- Exchange and demand reactions: 95, 0
- Purine metabolism: 42, 35
- Pyrimidine metabolism: 36, 35
- Glycolysis / Gluconeogenesis: 18, 25
- Porphyrin and chlorophyll metabolism: 17, 2
- Arginine and proline metabolism: 16, 12
- Pentose phosphate pathway: 15, 21
- Amino sugar and nucleotide sugar metabolism: 13, 13
- Glycine, serine and threonine metabolism: 12, 16
- Pantothenate and CoA biosynthesis: 10, 5
- Alanine, aspartate and glutamate metabolism: 10, 11
- Nicotinate and nicotinamide metabolism: 10, 8
- Pyruvate metabolism: 9, 12
- Terpenoid backbone biosynthesis: 9, 8
- Glycerophospholipid metabolism: 8, 6
- One carbon pool by folate: 8, 5
- Peptidoglycan biosynthesis: 7, 4
- Streptomycin biosynthesis: 7, 10
- Lysine biosynthesis: 7, 4
- Thiamine metabolism: 7, 9
- Naphthalene degradation: 7, 6
- Ubiquinone and other terpenoid-quinone biosynthesis: 7, 3
- Pentose and glucuronate interconversions: 6, 11
- Galactose metabolism: 6, 5
- Primary bile acid biosynthesis: 6, 3
- Vitamin B6 metabolism: 6, 3
- Fatty acid elongation: 6, 1
- Anthocyanin biosynthesis: 6, 1
- Glyoxylate and dicarboxylate metabolism: 6, 5
- Starch and sucrose metabolism: 5, 3
- Cysteine and methionine metabolism: 5, 7
- Phenylalanine, tyrosine and tryptophan biosynthesis: 5, 5
- Propanoate metabolism: 5, 10
- Glutathione metabolism: 5, 7
- Glycerolipid metabolism: 4, 10
- Atrazine degradation: 4, 3
- Retinol metabolism: 4, 6
- Valine, leucine and isoleucine degradation: 4, 2
- Limonene and pinene degradation: 3, 2
- Citrate cycle (TCA cycle): 3, 2
- Fructose and mannose metabolism: 3, 3
- Geraniol degradation: 3, 1
- Butanoate metabolism: 3, 2
- Histidine metabolism: 3, 3
- Drug metabolism - cytochrome P450: 3, 5
- Tryptophan metabolism: 3, 2
- D-Glutamine and D-glutamate metabolism: 3, 3
- Methane metabolism: 2, 4
- beta-Alanine metabolism: 2, 2
- Ascorbate and aldarate metabolism: 2, 3
- Taurine and hypotaurine metabolism: 2, 4
- Inositol phosphate metabolism: 2, 1
- Fatty Acid Degradation: 2, 6
- Steroid biosynthesis: 2, 1
- Cyanoamino acid metabolism: 2, 2
- Riboflavin metabolism: 2, 1
- Arachidonic acid metabolism: 2, 1
- Ether lipid metabolism: 2, 1
- Polycyclic aromatic hydrocarbon degradation: 2, 1
- Lysine degradation: 2, 1
- Chloroalkane and chloroalkene degradation: 2, 5
- D-Alanine metabolism: 2, 2
- Carotenoid biosynthesis: 2, 2
- Tyrosine metabolism: 2, 6
- Folate biosynthesis: 2, 1
- Fatty acid biosynthesis: 2, 0
- glycine betaine biosynthesis IV (from glycine): 2, 0
- S-adenosyl-L-methionine cycle I: 1, 1
- (aminomethyl)phosphonate degradation: 1, 1
- Phosphonate and phosphinate metabolism: 1, 1
- pyruvate fermentation to opines: 1, 1
- Phenylalanine metabolism: 1, 1
- L-proline biosynthesis II (from arginine): 1, 1
- poly(ribitol phosphate) wall teichoic acid biosynthesis I (B. subtilis): 1, 1
- Sphingolipid metabolism: 1, 2
- fructan biosynthesis: 1, 1
- glycerol degradation I: 1, 1
- citrate lyase activation: 1, 1
- Clavulanic acid biosynthesis: 1, 2
- Synthesis and degradation of ketone bodies: 1, 1
- 1,3-propanediol biosynthesis (engineered): 1, 1
- Lipoic acid metabolism: 1, 3
- Flavone and flavonol biosynthesis: 1, 1
- rubber biosynthesis: 1, 1
- Nitrogen metabolism: 1, 1
- sophoraflavanone G biosynthesis: 1, 1
- heterolactic fermentation: 1, 2
- ATP biosynthesis: 1, 4
- Carbon fixation in photosynthetic organisms: 1, 1
- Lipopolysaccharide biosynthesis: 1, 1
- superpathway of methylglyoxal degradation: 1, 2
- dibenzothiophene desulfurization: 1, 1
- Metabolism of xenobiotics by cytochrome P450: 1, 5
- Glycosphingolipid biosynthesis - ganglio series: 1, 1
- Benzoate degradation: 1, 2
- L-methionine salvage from L-homocysteine: 1, 1
- pyruvate to cytochrome bo oxidase electron transfer: 1, 1
- L-lysine biosynthesis V: 1, 1
- superpathway of cytosolic glycolysis (plants), pyruvate dehydrogenase and TCA cycle: 1, 1
- Drug metabolism - other enzymes: 1, 1
- C5-Branched dibasic acid metabolism: 1, 1
- sedoheptulose bisphosphate bypass: 1, 2
- pentose phosphate pathway (oxidative branch) I: 1, 1
- superpathway of pentose and pentitol degradation: 1, 1
- L-isoleucine degradation I: 1, 0
- enterobacterial common antigen biosynthesis: 1, 0
- superpathway of chorismate metabolism: 1, 0
- L-leucine degradation I: 1, 0

Biomass reaction GramPositiveBiomass auto biomass: 41.2914 ATP + 0.00793966 NAD + 0.00793966 NADP + 0.00793966 CoA + 0.00793966 FAD + 0.00793966 Pyridoxal phosphate + 0.00793966 S-Adenosyl-L-methionine + 0.261005 L-Glutamate + 0.00793966 Heme + 0.00793966 Mn2+ + 0.409331 Glycine + 0.00793966 Zn2+ + 0.267561 L-Alanine + 0.0424026 GTP + 0.323695 L-Lysine + 0.148326 L-Aspartate + 0.00793966 GSH + 0.00793966 Sulfate + 0.193398 L-Arginine + 0.0261242 CTP + 0.261005 L-Glutamine + 0.216753 L-Serine + 0.00793966 TPP + 0.00793966 Cu2+ + 0.113498 L-Methionine + 0.0282247 UTP + 0.00793966 Ca2+ + 0.0544956 L-Tryptophan + 0.176189 L-Phenylalanine + 41.257 H+ + 0.11104 L-Tyrosine + 0.056954 L-Cysteine + 0.00793966 Tetrahydrofolate + 0.00793966 Cl- + 0.34746 L-Leucine + 0.0153727 dATP + 0.00793966 Putrescine + 0.0819482 L-Histidine + 0.161028 L-Proline + 0.148326 L-Asparagine + 0.00793966 Co2+ + 0.307716 L-Valine + 0.186842 L-Threonine + 0.00793966 Calomide + 0.00793966 10-Formyltetrahydrofolate + 0.00793966 K+ + 0.00793966 Riboflavin + 0.0115027 dGTP + 0.00793966 Mg + 0.00793966 Spermidine + 0.270429 L-Isoleucine + 0.00793966 5-Methyltetrahydrofolate + 0.0115027 dCTP + 0.0153727 TTP + 0.00793966 Siroheme + 0.00180606 Bactoprenyl diphosphate + 0.00793966 Fe2+ + 0.00793966 fe3 + 0.00180606 tcam + 0.00793966 ACP + 0.00793966 2-Demethylmenaquinone 8 + 0.00793966 Menaquinone 8 + 0.00858713 phosphatidylethanolamine dioctadecanoyl + 0.00858713 Phosphatidylglycerol dioctadecanoyl + 0.00793966 Ubiquinone-8 + 0.00180606 Peptidoglycan polymer (n subunits) + 0.00180606 glycerol teichoic acid (n=45), linked, unsubstituted + 0.00180606 glycerol teichoic acid (n=45), linked, D-ala substituted + 0.00180606 glycerol teichoic acid (n=45), linked, glucose substituted + 0.00858713 Diisoheptadecanoylphosphatidylethanolamine + 0.00858713 Dianteisoheptadecanoylphosphatidylethanolamine + 0.00858713 Diisoheptadecanoylphosphatidylglycerol + 0.00858713 Dianteisoheptadecanoylphosphatidylglycerol + 0.00180606 Stearoyllipoteichoic acid (n=24), linked, unsubstituted + 0.00180606 Isoheptadecanoyllipoteichoic acid (n=24), linked, unsubstituted + 0.00180606 Anteisoheptadecanoyllipoteichoic acid (n=24), linked, unsubstituted + 0.00180606 Stearoyllipoteichoic acid (n=24), linked, glucose substituted + 0.00180606 Isoheptadecanoyllipoteichoic acid (n=24), linked, glucose substituted + 0.00180606 Anteisoheptadecanoyllipoteichoic acid (n=24), linked, glucose substituted + 0.00180606 Stearoyllipoteichoic acid (n=24), linked, N-acetyl-D-glucosamine + 0.00180606 Isoheptadecanoyllipoteichoic acid (n=24), linked, N-acetyl-D-glucosamine + 0.00180606 Anteisoheptadecanoyllipoteichoic acid (n=24), linked, N-acetyl-D-glucosamine + 0.00180606 Stearoyllipoteichoic acid (n=24), linked, D-alanine substituted + 0.00180606 Isoheptadecanoyllipoteichoic acid (n=24), linked, D-alanine substituted + 0.00180606 Anteisoheptadecanoyllipoteichoic acid (n=24), linked, D-alanine substituted + 0.00858713 Stearoylcardiolipin (B. subtilis) + 0.00858713 Isoheptadecanoylcardiolipin (B. subtilis) + 0.00858713 Anteisoheptadecanoylcardiolipin (B. subtilis) + Protein biosynthesis + DNA replication + RNA transcription => 45.354 H2O + 41.257 ADP + 41.2491 Phosphate + 0.184897 PPi + 0.00793966 Dimethylbenzimidazole + 0.00793966 Cobinamide + Biomass + 0.00793966 apo-ACP + 0.00722423 Peptidoglycan polymer (n-1 subunits)